Starch and sucrose metabolism in Treponema pallidum subsp. pallidum str. Nichols
Subsystem of 243276.9 (emmamglass/PATHGENN), a genome-scale metabolic model of Treponema pallidum subsp. pallidum str. Nichols. It holds 3 reactions and 3 genes.
The model file names no subsystems; reactions are grouped by the subsystem or pathway that their identifiers have in BiGG, VMH, KEGG or MetaCyc, so a group may be only a fragment of its pathway.
Gene identifiers with a prefix, such as tbe:Trebr_1377, appear to be sequence matches in KEGG and can belong to other species.

- Glucose-1-phosphate + Amylose <=> Starch + Phosphate in the cytosol. 1,4-alpha-D-Glucan:orthophosphate alpha-D-glucosyltransferase (EC 2.4.1.1), encoded by tbe:Trebr_1377.
- TRHL + H2O <=> 2 D-Glucose in the cytosol. Alpha,Alpha-Trehalase (Vacuolar) (EC 3.2.1.28), encoded by kmi:VW41_12890.
- FRUCTOSE + ATP <=> ADP + H+ + 6-O-phosphonato-beta-D-fructofuranose in the cytosol. Hexokinase (EC 2.7.1.1, 2.7.1.4), encoded by tpa:TP_0505.

Genes: tbe:Trebr_1377, kmi:VW41_12890, tpa:TP_0505